One subsystem of Path2Models BMID000000142042, a genome-scale metabolic model of Streptococcus gallolyticus (strain UCN34): 1 reaction and 1 gene.
The model assigns no subsystems; reactions are grouped by the KEGG pathway of their KEGG reaction, so a group may be only a fragment of its pathway. Arrows are two-way because the pipeline did not curate directions.

1. dTDPglucose 4,6-hydro-lyase, EC 4.2.1.46
   H2O + dTDP-4-dehydro-6-deoxy-alpha-D-glucose <=> dTDP-alpha-D-glucose  (intracellular)
   Genes: GALLO_0831

Subsystem: Biosynthesis of vancomycin group antibiotics